Purine metabolism in Conexibacter woesei (strain DSM 14684 / JCM 11494 / NBRC 100937 / ID131577)
Subsystem of Path2Models BMID000000141596, a genome-scale metabolic model of Conexibacter woesei (strain DSM 14684 / JCM 11494 / NBRC 100937 / ID131577). It holds 88 reactions and 121 genes.
The model assigns no subsystems; reactions are grouped by the KEGG pathway of their KEGG reaction, so a group may be only a fragment of its pathway. Arrows are two-way because the pipeline did not curate directions.

1. ATP:pyruvate 2-O-phosphotransferase (MNXR4545_i), EC 2.7.1.40
   pyruvate + ATP <=> H(+) + ADP + phosphoenolpyruvate  (intracellular)
   Genes: Cwoe_1054 or Cwoe_2656 or MetaCyc_GH82_1061_MONOMER

2. GTP:pyruvate 2-O-phosphotransferase (MNXR59149_i), EC 2.7.1.40
   H(+) + pyruvate + GTP <=> H(+) + GDP(2-) + phosphoenolpyruvate  (intracellular)
   Genes: Cwoe_1054 or Cwoe_2656

3. 2'-Deoxyguanosine 5'-diphosphate:oxidized-thioredoxin 2'-oxidoreductase (MNXR55888_i), EC 1.17.4.1
   thioredoxin + GDP(2-) <=> thioredoxin disulfide + H2O + dGDP  (intracellular)
   Genes: Cwoe_1715 or Cwoe_1716 or Cwoe_5222 or Cwoe_5426 or MetaCyc_GH82_5262_MONOMER

4. ATP:dGMP phosphotransferase (MNXR55214_i), EC 2.7.4.12, 2.7.4.8
   dGDP + ADP <=> ATP + dGMP(2-)  (intracellular)
   Genes: Cwoe_3208

5. 2'-Deoxyguanosine 5'-monophosphate phosphohydrolase (MNXR3881_i), EC 3.1.3.2, 3.1.3.31, 3.1.3.5, 3.1.3.6, 3.6.1.11
   H2O + dGMP(2-) <=> 2'-deoxyguanosine + phosphate  (intracellular)
   Genes: Cwoe_1369

6. Deoxyguanosine:orthophosphate ribosyltransferase (MNXR4525_i), EC 2.4.2.1, 2.4.2.4
   guanine + 2-deoxy-alpha-D-ribose 1-phosphate(2-) <=> 2'-deoxyguanosine + phosphate  (intracellular)
   Genes: Cwoe_1668

7. dGTP triphosphohydrolase (MNXR3905_i), EC 3.1.5.1
   H2O + dGTP(3-) <=> H(+) + triphosphate(4-) + 2'-deoxyguanosine  (intracellular)
   Genes: Cwoe_3105 or MetaCyc_GH82_3123_MONOMER

8. ATP:deoxyguanosine 5'-phosphotransferase (MNXR1527_i), EC 2.7.1.113, 2.7.1.74
   H(+) + dGMP(2-) + ADP <=> ATP + 2'-deoxyguanosine  (intracellular)
   Genes: Cwoe_1369

9. 2'-Deoxyguanosine 5'-triphosphate diphosphohydrolase (MNXR3894_i), EC 3.5.4.25, 3.6.1.-, 3.6.1.19, 3.6.1.23, 3.6.1.55, 3.6.1.56
   H2O + dGTP(3-) <=> H(+) + diphosphate(3-) + dGMP(2-)  (intracellular)
   Genes: Cwoe_1867 or Cwoe_5239

10. 5-phosphoribosylamine:diphosphate phospho-alpha-D-ribosyltransferase (glutamate-amidating) (MNXR55597_i), EC 2.4.2.14
   H2O + L-glutamine zwitterion + 5-phosphoribosyl diphosphate <=> diphosphate(3-) + 5-phosphonato-D-ribosylaminium(1-) + L-glutamate  (intracellular)
   Genes: Cwoe_0824 or MetaCyc_GH82_826_MONOMER

11. Xanthosine-5'-phosphate:L-glutamine amido-ligase (AMP-forming) (MNXR32727_i), EC 6.3.4.1, 6.3.5.2
   H2O + 5'-xanthylate(2-) + ATP + L-glutamine zwitterion <=> 2 H(+) + diphosphate(3-) + GMP(3-) + AMP + L-glutamate  (intracellular)
   Genes: Cwoe_1875 or MetaCyc_GH82_1888_MONOMER

12. 5'-Phosphoribosylformylglycinamide:L-glutamine amido-ligase (ADP-forming) (MNXR55855_i), EC 6.3.5.3
   H2O + ATP + L-glutamine zwitterion + N(2)-formyl-N(1)-(5-phospho-D-ribosyl)glycinamide(2-) <=> H(+) + 2-(Formamido)-N1-(5-prime-phosphoribosyl)acetamidine + ADP + L-glutamate + phosphate  (intracellular)
   Genes: Cwoe_0820 or Cwoe_0821 or Cwoe_0822 or MetaCyc_GH82_822_MONOMER or MetaCyc_GH82_823_MONOMER or MetaCyc_GH82_824_MONOMER

13. 2-(Formamido)-N1-(5-phosphoribosyl)acetamidine cyclo-ligase (ADP-forming) (MNXR55853_i), EC 6.3.3.1
   H(+) + ATP + 2-(Formamido)-N1-(5-prime-phosphoribosyl)acetamidine <=> H(+) + 5-amino-1-(5-phosphonato-D-ribosyl)imidazol-3-ium + ADP + phosphate  (intracellular)
   Genes: Cwoe_0406 or MetaCyc_GH82_406_MONOMER

14. 1-(5-phospho-D-ribosyl)-5-amino-4-imidazolecarboxylate carboxy-lyase (MNXR592_i), EC 4.1.1.21
   2 H(+) + 5-amino-1-(5-phosphonato-D-ribosyl)imidazole-4-carboxylate <=> CO(2) + 5-amino-1-(5-phosphonato-D-ribosyl)imidazol-3-ium  (intracellular)
   Genes: MetaCyc_GH82_810_MONOMER

15. 5-amino-1-(5-phospho-D-ribosyl)imidazole:carbon-dioxide ligase (ADP-forming) (MNXR590_i), EC 6.3.4.18
   2 H(+) + 5-carboxylatoamino-1-(5-O-phosphonato-D-ribosyl)imidazole(3-) + ADP + phosphate <=> ATP + 5-amino-1-(5-phosphonato-D-ribosyl)imidazol-3-ium + bicarbonate  (intracellular)

16. Urea amidohydrolase (MNXR5297_i), EC 3.5.1.5
   2 H(+) + urea + H2O <=> CO(2) + 2 NH4(+)  (intracellular)
   Genes: Cwoe_3503 or Cwoe_3504 or MetaCyc_GH82_3524_MONOMER or MetaCyc_GH82_3525_MONOMER

17. ATP:carbamate phosphotransferase (MNXR1064_i), EC 2.7.2.2
   2 H(+) + carbamoyl phosphate(2-) + ADP <=> CO(2) + NH4(+) + ATP  (intracellular)

18. Ureidoglycine aminohydrolase (MNXR59879_i), EC 3.5.3.-, 3.5.3.9
   H2O + (S)-2-ureidoglycine <=> NH4(+) + (-)-ureidoglycolate  (intracellular)
   Genes: Cwoe_2420

19. Deoxyadenosine aminohydrolase (MNXR1403_i), EC 3.5.4.17, 3.5.4.4
   H(+) + H2O + 2'-deoxyadenosine <=> NH4(+) + 2'-deoxyinosine  (intracellular)
   Genes: Cwoe_0629 or Cwoe_0633 or Cwoe_3597 or Cwoe_4345 or MetaCyc_GH82_629_MONOMER or MetaCyc_GH82_633_MONOMER or MetaCyc_GH82_3621_MONOMER or MetaCyc_GH82_4379_MONOMER

20. Deoxyinosine:orthophosphate ribosyltransferase (MNXR4527_i), EC 2.4.2.1, 2.4.2.4
   hypoxanthine + 2-deoxy-alpha-D-ribose 1-phosphate(2-) <=> phosphate + 2'-deoxyinosine  (intracellular)
   Genes: Cwoe_1668

21. Adenosine aminohydrolase (MNXR466_i), EC 3.5.4.4
   H(+) + H2O + adenosine <=> NH4(+) + inosine  (intracellular)
   Genes: Cwoe_0629 or Cwoe_0633 or Cwoe_3597 or Cwoe_4345 or MetaCyc_GH82_629_MONOMER or MetaCyc_GH82_633_MONOMER or MetaCyc_GH82_3621_MONOMER or MetaCyc_GH82_4379_MONOMER

22. Inosine 5'-monophosphate phosphohydrolase (MNXR3873_i), EC 3.1.3.1, 3.1.3.31, 3.1.3.5
   inosine + phosphate <=> IMP(2-) + H2O  (intracellular)
   Genes: Cwoe_1369 or MetaCyc_GH82_1380_MONOMER

23. IMP:L-aspartate ligase (GDP-forming) (MNXR54990_i), EC 6.3.4.4
   H(+) + IMP(2-) + L-aspartate(1-) + GTP <=> 2 H(+) + GDP(2-) + N(6)-(1,2-dicarboxylatoethyl)-AMP(4-) + phosphate  (intracellular)
   Genes: Cwoe_5915 or MetaCyc_GH82_5964_MONOMER

24. N6-(1,2-dicarboxyethyl)AMP AMP-lyase (fumarate-forming) (MNXR514_i), EC 4.3.2.2
   AMP + fumarate(2-) <=> N(6)-(1,2-dicarboxylatoethyl)-AMP(4-)  (intracellular)
   Genes: Cwoe_0818 or MetaCyc_GH82_820_MONOMER

25. ATP:GMP phosphotransferase (MNXR55568_i), EC 2.7.4.8
   H(+) + GMP(3-) + ATP <=> GDP(2-) + ADP  (intracellular)
   Genes: Cwoe_3208 or MetaCyc_GH82_3229_MONOMER

26. polyribonucleotide:phosphate guanylyltransferase (MNXR59154_i), EC 2.7.7.8
   A 3'-phosphopolynucleotide + phosphate <=> GDP(2-) + A 3'-phosphopolynucleotide  (intracellular)
   Genes: Cwoe_3232

27. polyribonucleotide:phosphate adenylyltransferase (MNXR59152_i), EC 2.7.7.8
   A 3'-phosphopolynucleotide + phosphate <=> A 3'-phosphopolynucleotide + ADP  (intracellular)
   Genes: Cwoe_3232

28. ATP:polynucleotide adenylyltransferase (MNXR59150_i), EC 2.7.7.19, 2.7.7.48, 2.7.7.6
   ATP + A 3'-phosphopolynucleotide <=> diphosphate(3-) + A 3'-phosphopolynucleotide  (intracellular)
   Genes: Cwoe_1327 or Cwoe_1328 or Cwoe_1366 or Cwoe_3210

29. GTP:RNA guanylyltransferase (DNA-directed) (MNXR59156_i), EC 2.7.7.48, 2.7.7.6
   A 3'-phosphopolynucleotide + GTP <=> diphosphate(3-) + A 3'-phosphopolynucleotide  (intracellular)
   Genes: Cwoe_1327 or Cwoe_1328 or Cwoe_1366 or Cwoe_3210

30. ATP diphosphate-lyase (cyclizing; 3',5'-cyclic-AMP-forming) (MNXR485_i), EC 4.6.1.1
   ATP <=> diphosphate(3-) + 3',5'-cyclic AMP(1-)  (intracellular)
   Genes: Cwoe_2916 or Cwoe_4184 or Cwoe_4672 or MetaCyc_GH82_601_MONOMER or MetaCyc_GH82_1682_MONOMER or MetaCyc_GH82_1710_MONOMER or MetaCyc_GH82_3066_MONOMER or MetaCyc_GH82_4710_MONOMER

31. Deoxyadenosine 5'-triphosphate:DNA deoxynucleotidyltransferase (DNA-directed) (MNXR14582_i), EC 2.7.7.7
   diphosphate(3-) + DNA <=> dATP + DNA  (intracellular)
   Genes: Cwoe_0002 or Cwoe_1180 or Cwoe_2834 or Cwoe_2867 or Cwoe_3606 or Cwoe_5293 or Cwoe_5416

32. ATP:dADP phosphotransferase (MNXR55765_i), EC 2.7.4.6
   ATP + dADP <=> dATP + ADP  (intracellular)
   Genes: Cwoe_2656 or Cwoe_1054 or MetaCyc_GH82_2671_MONOMER

33. dATP:pyruvate 2-O-phosphotransferase (MNXR59224_i), EC 2.7.1.40
   pyruvate + dATP <=> H(+) + dADP + phosphoenolpyruvate  (intracellular)
   Genes: Cwoe_1054 or Cwoe_2656

34. 2'-Deoxyadenosine 5'-diphosphate:oxidized-thioredoxin 2'-oxidoreductase (MNXR55886_i), EC 1.17.4.1
   thioredoxin + ADP <=> thioredoxin disulfide + H2O + dADP  (intracellular)
   Genes: Cwoe_1715 or Cwoe_1716 or Cwoe_5222 or Cwoe_5426 or MetaCyc_GH82_5262_MONOMER or MetaCyc_GH82_1727_MONOMER or MetaCyc_GH82_1728_MONOMER or MetaCyc_GH82_5473_MONOMER

35. ATP:dAMP phosphotransferase (MNXR55198_i), EC 2.7.4.11, 2.7.4.3
   dADP + ADP <=> ATP + dAMP  (intracellular)
   Genes: Cwoe_1361

36. 2'-Deoxyadenosine 5'-monophosphate phosphohydrolase (MNXR3879_i), EC 3.1.3.5
   H2O + dAMP <=> 2'-deoxyadenosine + phosphate  (intracellular)
   Genes: Cwoe_1369

37. Deoxyadenosine:orthophosphate ribosyltransferase (MNXR4523_i), EC 2.4.2.1, 2.4.2.4
   adenine + 2-deoxy-alpha-D-ribose 1-phosphate(2-) <=> 2'-deoxyadenosine + phosphate  (intracellular)
   Genes: Cwoe_1668

38. ATP:deoxyadenosine 5'-phosphotransferase (MNXR1405_i), EC 2.7.1.74, 2.7.1.76
   H(+) + dAMP + ADP <=> ATP + 2'-deoxyadenosine  (intracellular)
   Genes: Cwoe_1369

39. dGTP:pyruvate 2-O-phosphotransferase (MNXR59293_i), EC 2.7.1.40
   pyruvate + dGTP(3-) <=> H(+) + dGDP + phosphoenolpyruvate  (intracellular)
   Genes: Cwoe_1054 or Cwoe_2656

40. ATP:dGDP phosphotransferase (MNXR55762_i), EC 2.7.4.6
   H(+) + ATP + dGDP <=> dGTP(3-) + ADP  (intracellular)
   Genes: Cwoe_2656 or Cwoe_1054 or MetaCyc_GH82_2671_MONOMER

41. Deoxyguanosine 5'-triphosphate:DNA deoxynucleotidyltransferase (DNA-directed) (MNXR14583_i), EC 2.7.7.7
   diphosphate(3-) + DNA <=> dGTP(3-) + DNA  (intracellular)
   Genes: Cwoe_0002 or Cwoe_1180 or Cwoe_2834 or Cwoe_2867 or Cwoe_3606 or Cwoe_5293 or Cwoe_5416

42. AMP:diphosphate phospho-D-ribosyltransferase (MNXR54984_i), EC 2.4.2.7, 2.4.2.8
   adenine + 5-phosphoribosyl diphosphate <=> diphosphate(3-) + AMP  (intracellular)
   Genes: Cwoe_3489 or MetaCyc_GH82_3510_MONOMER

43. Xanthosine-5'-phosphate:ammonia ligase (AMP-forming) (MNXR2788_i), EC 6.3.4.1, 6.3.5.2
   2 H(+) + diphosphate(3-) + GMP(3-) + AMP <=> NH4(+) + 5'-xanthylate(2-) + ATP  (intracellular)
   Genes: Cwoe_1875 or MetaCyc_GH82_1888_MONOMER

44. IMP:NAD+ oxidoreductase (MNXR3100_i), EC 1.1.1.205
   H(+) + NADH(2-) + 5'-xanthylate(2-) <=> IMP(2-) + H2O + NAD(+)  (intracellular)
   Genes: Cwoe_1874 or MetaCyc_GH82_1887_MONOMER

45. IMP:diphosphate phospho-D-ribosyltransferase (MNXR55640_i), EC 2.4.2.8
   hypoxanthine + 5-phosphoribosyl diphosphate <=> diphosphate(3-) + IMP(2-)  (intracellular)
   Genes: Cwoe_1672 or MetaCyc_GH82_1684_MONOMER

46. Inosine 5'-triphosphate pyrophosphohydrolase (MNXR3904_i), EC 3.6.1.-, 3.6.1.19, 3.6.1.8
   H2O + ITP(3-) <=> H(+) + diphosphate(3-) + IMP(2-)  (intracellular)
   Genes: Cwoe_1867 or Cwoe_5239

47. IMP 1,2-hydrolase (decyclizing) (MNXR3099_i), EC 2.1.2.3, 3.5.4.10
   IMP(2-) + H2O <=> 5-formamido-1-(5-phospho-D-ribosyl)imidazole-4-carboxamide(2-)  (intracellular)
   Genes: Cwoe_0827 or MetaCyc_GH82_829_MONOMER

48. 10-Formyltetrahydrofolate:5'-phosphoribosyl-5-amino-4-imidazolecarboxamide formyltransferase (MNXR588_i), EC 2.1.2.3
   10-formyltetrahydrofolate(2-) + 5-amino-1-(5-phospho-D-ribosyl)imidazole-4-carboxamide(2-) <=> 5-formamido-1-(5-phospho-D-ribosyl)imidazole-4-carboxamide(2-) + (6S)-5,6,7,8-tetrahydrofolate  (intracellular)
   Genes: Cwoe_0827 or Cwoe_0826 or MetaCyc_GH82_829_MONOMER

49. 5-formaminoimidazole-4-carboxamide-1-beta-D-ribofuranosyl 5'-monophosphate synthetase (MNXR589_i), EC 6.3.4.-
   ATP + 5-amino-1-(5-phospho-D-ribosyl)imidazole-4-carboxamide(2-) + formate <=> 5-formamido-1-(5-phospho-D-ribosyl)imidazole-4-carboxamide(2-) + ADP + phosphate  (intracellular)
   Genes: Cwoe_0827

50. 10-Formyltetrahydrofolate:5'-phosphoribosylglycinamide formyltransferase (MNXR2551_i), EC 2.1.2.2
   H(+) + N(2)-formyl-N(1)-(5-phospho-D-ribosyl)glycinamide(2-) + (6S)-5,6,7,8-tetrahydrofolate <=> 10-formyltetrahydrofolate(2-) + N(1)-(5-phospho-D-ribosyl)glycinamide(1-)  (intracellular)
   Genes: Cwoe_0826 or Cwoe_0827 or MetaCyc_GH82_828_MONOMER

51. 5-Phospho-D-ribosylamine:glycine ligase (ADP-forming) (MNXR4421_i), EC 6.3.4.13
   H(+) + N(1)-(5-phospho-D-ribosyl)glycinamide(1-) + ADP + phosphate <=> glycine + ATP + 5-phosphonato-D-ribosylaminium(1-)  (intracellular)
   Genes: Cwoe_0807 or MetaCyc_GH82_809_MONOMER

52. 5-Formiminotetrahydrofolate:glycine N-formiminotransferase (MNXR6198_i), EC 2.1.2.4
   glycine + 5-formimidoyltetrahydrofolate(2-) <=> N-formimidoylglycine zwitterion + (6S)-5,6,7,8-tetrahydrofolate  (intracellular)
   Genes: Cwoe_3011

53. 5'-Inosinate phosphoribohydrolase (MNXR56494_i), EC 3.2.2.12
   hypoxanthine + D-ribose 5-phosphate <=> IMP(2-) + H2O  (intracellular)
   Genes: Cwoe_1672

54. XMP:pyrophosphate phosphoribosyltransferase (MNXR56050_i), EC 2.4.2.22, 2.4.2.8
   9H-xanthine + 5-phosphoribosyl diphosphate <=> diphosphate(3-) + 5'-xanthylate(2-)  (intracellular)
   Genes: Cwoe_1672

55. GMP:diphosphate 5-phospho-alpha-D-ribosyltransferase (MNXR55611_i), EC 2.4.2.22, 2.4.2.7, 2.4.2.8
   guanine + 5-phosphoribosyl diphosphate <=> diphosphate(3-) + GMP(3-)  (intracellular)
   Genes: Cwoe_1672 or Cwoe_3489 or MetaCyc_GH82_1684_MONOMER

56. Guanosine 5'-monophosphate phosphohydrolase (MNXR3882_i), EC 3.1.3.1, 3.1.3.2, 3.1.3.25, 3.1.3.31, 3.1.3.5, 3.1.3.6, 3.6.1.11
   guanosine + phosphate <=> GMP(3-) + H2O  (intracellular)
   Genes: Cwoe_1369 or MetaCyc_GH82_1380_MONOMER

57. GTP diphosphohydrolase (diphosphate-forming) (MNXR3897_i), EC 3.5.4.25, 3.6.1.19, 3.6.1.55, 3.6.1.8, 3.6.1.9
   H2O + GTP <=> H(+) + diphosphate(3-) + GMP(3-)  (intracellular)
   Genes: Cwoe_1867 or Cwoe_5239

58. ATP:sulfate adenylyltransferase (MNXR4764_i), EC 2.7.7.4
   H(+) + ATP + sulfate <=> diphosphate(3-) + adenosine 5'-phosphosulfate  (intracellular)
   Genes: Cwoe_5535 or Cwoe_5536 or MetaCyc_GH82_5582_MONOMER or MetaCyc_GH82_5583_MONOMER

59. ATP:adenylylsulfate 3'-phosphotransferase (MNXR513_i), EC 2.7.1.25
   H(+) + 3'-phosphoadenosine-5'-phosphosulfate + ADP <=> adenosine 5'-phosphosulfate + ATP  (intracellular)
   Genes: Cwoe_5747 or MetaCyc_GH82_5795_MONOMER

60. XTP pyrophosphohydrolase (MNXR3896_i), EC 3.6.1.-, 3.6.1.19
   H(+) + diphosphate(3-) + 5'-xanthylate(2-) <=> XTP(3-) + H2O  (intracellular)
   Genes: Cwoe_1867 or Cwoe_5239

61. 2'-Deoxyinosine-5'-triphosphate pyrophosphohydrolase (MNXR55792_i), EC 3.6.1.-, 3.6.1.19
   dITP + H2O <=> H(+) + diphosphate(3-) + dIMP  (intracellular)
   Genes: Cwoe_1867 or Cwoe_5239

62. GTP diphosphate-lyase (cyclizing; 3',5'-cyclic-GMP-forming) (MNXR2843_i), EC 4.6.1.1, 4.6.1.2
   diphosphate(3-) + 3',5'-cyclic GMP(1-) <=> GTP  (intracellular)
   Genes: Cwoe_2916 or Cwoe_4184 or Cwoe_4672 or MetaCyc_GH82_601_MONOMER or MetaCyc_GH82_1682_MONOMER or MetaCyc_GH82_4710_MONOMER

63. 1-(5'-Phosphoribosyl)-5-amino-4-imidazolecarboxamide:pyrophosphate phosphoribosyltransferase (MNXR54985_i), EC 2.4.2.7
   5-phosphoribosyl diphosphate + 5-amino-4-imidazolecarboxyamide <=> diphosphate(3-) + 5-amino-1-(5-phospho-D-ribosyl)imidazole-4-carboxamide(2-)  (intracellular)
   Genes: Cwoe_3489

64. 1-(5'-Phosphoribosyl)-5-amino-4-(N-succinocarboxamide)-imidazole AMP-lyase (MNXR515_i), EC 4.3.2.2
   (2S)-2-[5-amino-1-(5-O-phosphonato-beta-D-ribosyl)imidazole-4-carboxamido]succinate <=> 5-amino-1-(5-phospho-D-ribosyl)imidazole-4-carboxamide(2-) + fumarate(2-)  (intracellular)
   Genes: Cwoe_0818 or MetaCyc_GH82_820_MONOMER

65. guanosine-3',5'-bis(diphosphate) 3'-diphosphohydrolase (MNXR55843_i), EC 3.1.7.2
   H(+) + guanosine 3',5'-bis(diphosphate) + H2O <=> diphosphate(3-) + GDP(2-)  (intracellular)
   Genes: MetaCyc_GH82_3207_MONOMER

66. ATP:GDP phosphotransferase (MNXR55757_i), EC 2.7.4.6, 2.7.4.8
   H(+) + GTP + ADP <=> ATP + GDP(2-)  (intracellular)
   Genes: Cwoe_2656 or Cwoe_1054

67. GTP phosphohydrolase (MNXR55786_i), EC 3.6.1.15, 3.6.1.3, 3.6.1.5, 3.6.5.-, 3.6.5.1, 3.6.5.2, 3.6.5.3, 3.6.5.4, 3.6.5.5, 3.6.5.6, 3.6.5.n1
   H(+) + H2O + GTP <=> H(+) + GDP(2-) + phosphate  (intracellular)
   Genes: MetaCyc_GH82_3622_MONOMER or MetaCyc_GH82_3758_MONOMER or MetaCyc_GH82_3618_MONOMER

68. Xanthosine 5'-phosphate phosphohydrolase (MNXR3872_i), EC 3.1.3.5
   H2O + 5'-xanthylate(2-) <=> xanthosine + phosphate  (intracellular)
   Genes: Cwoe_1369 or MetaCyc_GH82_1380_MONOMER

69. Xanthosine:orthophosphate ribosyltransferase (MNXR4528_i), EC 2.4.2.-, 2.4.2.1
   9H-xanthine + alpha-D-ribose 1-phosphate(2-) <=> xanthosine + phosphate  (intracellular)
   Genes: Cwoe_1668

70. hypoxanthine:NAD+ oxidoreductase (MNXR3054_i), EC 1.1.1.204, 1.17.1.4
   H2O + hypoxanthine + NAD(+) <=> H(+) + NADH(2-) + 9H-xanthine  (intracellular)

71. inosine:phosphate alpha-D-ribosyltransferase (MNXR4526_i), EC 2.4.2.1, 2.4.2.15, 2.4.2.44
   hypoxanthine + alpha-D-ribose 1-phosphate(2-) <=> inosine + phosphate  (intracellular)
   Genes: Cwoe_1668

72. ATP:D-ribose-5-phosphate diphosphotransferase (MNXR55861_i), EC 2.7.6.1
   H(+) + AMP + 5-phosphoribosyl diphosphate <=> ATP + D-ribose 5-phosphate  (intracellular)
   Genes: Cwoe_5250 or MetaCyc_GH82_5290_MONOMER

73. D-Ribose 1,5-phosphomutase (MNXR55844_i), EC 5.4.2.2, 5.4.2.7
   alpha-D-ribose 1-phosphate(2-) <=> D-ribose 5-phosphate  (intracellular)
   Genes: Cwoe_3091 or MetaCyc_GH82_3109_MONOMER

74. 1-(5-Phosphoribosyl)-5-amino-4-carboxyimidazole:L-aspartate ligase (ADP-forming) (MNXR4425_i), EC 6.3.2.6
   H(+) + (2S)-2-[5-amino-1-(5-O-phosphonato-beta-D-ribosyl)imidazole-4-carboxamido]succinate + ADP + phosphate <=> ATP + L-aspartate(1-) + 5-amino-1-(5-phosphonato-D-ribosyl)imidazole-4-carboxylate  (intracellular)
   Genes: Cwoe_0819 or MetaCyc_GH82_821_MONOMER

75. 5-carboxyamino-1-(5-phospho-D-ribosyl)imidazole carboxymutase (MNXR591_i), EC 5.4.99.18
   5-amino-1-(5-phosphonato-D-ribosyl)imidazole-4-carboxylate <=> 5-carboxylatoamino-1-(5-O-phosphonato-D-ribosyl)imidazole(3-)  (intracellular)
   Genes: Cwoe_0808

76. ATP:ADP phosphatransferase (MNXR883_i), EC 2.4.2.12, 2.7.4.6, 3.6.4.10
   ATP + ADP <=> ATP + ADP  (intracellular)
   Genes: Cwoe_2656 or Cwoe_1054

77. ATP:AMP phosphotransferase (MNXR479_i), EC 2.7.4.3
   AMP + ATP <=> 2 ADP  (intracellular)
   Genes: Cwoe_1361 or MetaCyc_GH82_1372_MONOMER

78. ATP:IDP phosphotransferase (MNXR55766_i), EC 2.7.4.6
   H(+) + ATP + IDP <=> ITP(3-) + ADP  (intracellular)
   Genes: Cwoe_2656

79. Allantoin amidohydrolase (MNXR55024_i), EC 3.5.2.5
   H2O + Allantoin <=> H(+) + allantoate  (intracellular)
   Genes: Cwoe_5703

80. guanosine 3'-diphosphate 5'-triphosphate 5'-phosphohydrolase (MNXR55609_i), EC 3.6.1.11, 3.6.1.40
   2 H(+) + guanosine 3',5'-bis(diphosphate) + phosphate <=> H(+) + guanosine 3'-diphosphate 5'-triphosphate + H2O  (intracellular)
   Genes: Cwoe_0972 or Cwoe_5209 or MetaCyc_GH82_978_MONOMER

81. ATP:GTP 3'-diphosphotransferase (MNXR55610_i), EC 2.7.6.5
   H(+) + AMP + guanosine 3'-diphosphate 5'-triphosphate <=> ATP + GTP  (intracellular)
   Genes: Cwoe_3187 or MetaCyc_GH82_3207_MONOMER

82. ATP:dIDP phosphotransferase (MNXR55758_i), EC 2.7.4.6
   dIDP + ATP <=> dITP + ADP  (intracellular)
   Genes: Cwoe_2656

83. ATP:adenosine 5'-phosphotransferase (MNXR486_i), EC 2.7.1.20, 2.7.1.74
   H(+) + AMP + ADP <=> adenosine + ATP  (intracellular)
   Genes: Cwoe_1369

84. Adenosine 5'-monophosphate phosphohydrolase (MNXR3880_i), EC 3.1.3.1, 3.1.3.2, 3.1.3.31, 3.1.3.5, 3.1.3.6, 3.6.1.11, 3.6.1.5, 3.6.1.9
   adenosine + phosphate <=> AMP + H2O  (intracellular)
   Genes: Cwoe_1369 or MetaCyc_GH82_1380_MONOMER

85. Adenosine:phosphate alpha-D-ribosyltransferase (MNXR4522_i), EC 2.4.2.1, 2.4.2.28
   adenosine + phosphate <=> adenine + alpha-D-ribose 1-phosphate(2-)  (intracellular)
   Genes: Cwoe_1668

86. Adenosine ribohydrolase (MNXR56080_i), EC 3.2.2.1, 3.2.2.7, 3.2.2.8
   H2O + adenosine <=> adenine + beta-D-ribose  (intracellular)
   Genes: Cwoe_1668

87. guanosine:phosphate alpha-D-ribosyltransferase (MNXR4524_i), EC 2.4.2.1, 2.4.2.15
   guanine + alpha-D-ribose 1-phosphate(2-) <=> guanosine + phosphate  (intracellular)
   Genes: Cwoe_1668

88. ATP phosphohydrolase (MNXR892_i), EC 3.6.3.6
   H2O + ATP <=> H(+) + ADP + phosphate  (intracellular)
   Genes: MetaCyc_GH82_3950_MONOMER or MetaCyc_GH82_5859_MONOMER or MetaCyc_GH82_5482_MONOMER or MetaCyc_GH82_1685_MONOMER or MetaCyc_GH82_469_MONOMER or MetaCyc_GH82_694_MONOMER or MetaCyc_GH82_1658_MONOMER or MetaCyc_GH82_2496_MONOMER or MetaCyc_GH82_3048_MONOMER or MetaCyc_GH82_3233_MONOMER or MetaCyc_GH82_4142_MONOMER or MetaCyc_GH82_4941_MONOMER or MetaCyc_GH82_4800_MONOMER